One subsystem of AGORA2 Streptococcus intermedius F0413, a genome-scale metabolic model of Streptococcus intermedius F0413, version 2.01: 148 reactions and 123 genes.

reaction | equation | compartment | EC | gene rule | PMID
Demand for ATP, Cytosolic | ATP + Water => ADP + proton + hydrogenphosphate | cytosol | - | - | -
DNA replication | => DNA replication | cytosol | - | HMPREF9177_RS00285 and HMPREF9177_RS02555 and (WP_003074078.1 or HMPREF9177_RS07045 or DQN42_RS01515 [WP_003074535.1]) and HMPREF9177_RS01135 and (HMPREF9177_RS01110 or HMPREF9177_RS08520) and HMPREF9177_RS01760 and (HMPREF9177_RS00170 or HMPREF9177_RS09100) and (WP_003071906.1 or HMPREF9177_RS00290) and HMPREF9177_RS09575 and HMPREF9177_RS02115 and HMPREF9177_RS04875 and HMPREF9177_RS04475 and unknown gene and (WP_003073255.1 or HMPREF9177_RS03885 or DQN42_RS03145 [WP_003073256.1]) and (WP_003072749.1 or HMPREF9177_RS02490) and HMPREF9177_RS04185 and HMPREF9177_RS09570 and (WP_003072761.1 or HMPREF9177_RS02510) and HMPREF9177_RS03105 and unknown gene and (WP_003072669.1 or HMPREF9177_RS02280) and HMPREF9177_RS02565 and HMPREF9177_RS00525 | -
Protein biosynthesis | => Protein biosynthesis | cytosol | - | HMPREF9177_RS04620 and HMPREF9177_RS08760 and HMPREF9177_RS02735 and HMPREF9177_RS01640 and HMPREF9177_RS09395 and HMPREF9177_RS08740 and HMPREF9177_RS06880 and HMPREF9177_RS08680 and HMPREF9177_RS08780 and HMPREF9177_RS08785 and HMPREF9177_RS08735 and HMPREF9177_RS02130 and HMPREF9177_RS07040 and HMPREF9177_RS08745 and HMPREF9177_RS05345 and HMPREF9177_RS08705 and HMPREF9177_RS04205 and HMPREF9177_RS06445 and HMPREF9177_RS08770 and HMPREF9177_RS02190 and HMPREF9177_RS09210 and HMPREF9177_RS08715 and HMPREF9177_RS07515 and HMPREF9177_RS09140 and HMPREF9177_RS07520 and HMPREF9177_RS05590 and HMPREF9177_RS08790 and HMPREF9177_RS08670 and HMPREF9177_RS01035 and HMPREF9177_RS05185 and HMPREF9177_RS03970 and HMPREF9177_RS04765 and HMPREF9177_RS06450 and (HMPREF9177_RS06870 or HMPREF9177_RS09200) and HMPREF9177_RS08750 and HMPREF9177_RS09220 and HMPREF9177_RS03635 and HMPREF9177_RS03040 and HMPREF9177_RS08755 and HMPREF9177_RS07050 and HMPREF9177_RS00685 and (HMPREF9177_RS09620 or WP_003075519.1) and unknown gene and HMPREF9177_RS08795 and HMPREF9177_RS06265 and HMPREF9177_RS02780 and HMPREF9177_RS06885 and HMPREF9177_RS01540 and HMPREF9177_RS01645 and HMPREF9177_RS01535 and HMPREF9177_RS07730 and HMPREF9177_RS09375 and HMPREF9177_RS07590 and HMPREF9177_RS02645 and (HMPREF9177_RS04870 or WP_003073675.1) and HMPREF9177_RS08765 and HMPREF9177_RS06385 and HMPREF9177_RS08805 and HMPREF9177_RS05090 and HMPREF9177_RS06415 and HMPREF9177_RS08720 and HMPREF9177_RS06875 and HMPREF9177_RS08730 and HMPREF9177_RS08775 and HMPREF9177_RS03030 and HMPREF9177_RS08800 and HMPREF9177_RS08710 and HMPREF9177_RS08725 and HMPREF9177_RS01025 and HMPREF9177_RS08685 and HMPREF9177_RS05560 and HMPREF9177_RS04405 and unknown gene and HMPREF9177_RS05190 and HMPREF9177_RS03855 and HMPREF9177_RS09495 and HMPREF9177_RS09215 | -
RNA transcription | => RNA transcription | cytosol | - | unknown genes and HMPREF9177_RS03130 and HMPREF9177_RS01015 and HMPREF9177_RS03125 and HMPREF9177_RS01730 and (rnc [WP_003072976.1] or HMPREF9177_RS03110) and (HMPREF9177_RS02485 or rpoD [WP_003072747.1]) and (HMPREF9177_RS07615 or rnpA [WP_003074739.1]) and HMPREF9177_RS08675 and HMPREF9177_RS05600 and HMPREF9177_RS05605 and HMPREF9177_RS05245 | -
Boundary reactions, cytosol, leaves the system: 2-(Hydroxymethyl)phenol; 4-Hydroxy-benzyl alcohol; 5-deoxyribose; 5-Methylthio-D-ribose; Hydroquinone; Sodium; teichuronic acid (GlcA + GalNac, 45 repeating unit).
Boundary reactions, cytosol, both ways: 4,5-dihydroxy-2,3-pentanedione; Produced biomass; Peptidoglycan polymer (n-1 subunits).
Boundary reactions, extracellular space, both ways: meso-2,6-Diaminoheptanedioate; 2-Demethylmenaquinone 8; 4-Aminobenzoate; 4-Amino-5-hydroxymethyl-2-methylpyrimidine; chenodeoxycholate; Acetate; Acetaldehyde; N-acetyl-D-glucosamine; (R)-Acetoin; Adenine; Adenosylcobalamin; L-alanine; L-alanyl-L-aspartate; L-alanyl-L-glutamine; L-alanyl-L-glutamate; L-alanylglycine; L-alanyl-L-histidine; L-alanyl-L-leucine; L-alanyl-L-threonine; L-arabinose; Arbutin; L-arginine; L-asparagine; L-aspartate; Biotin; calcium(2+); Cadmium; cellobiose; L-cysteinylglycine; Choline; Cholate; Chloride; Carbon dioxide; Co2+; Cu2+; L-cysteine; deoxycholic acid; Gemcitabine; 2,2-Difluorodeoxyuridine; glycochenodeoxycholate; Ethanol; Fe3+; Folate; Formate; D-Fructose; Fumarate; D-Galactose; galactitol; D-Glucosamine; glycocholate; D-glucose; L-glutamine; L-glutamate; Glycine; Glycyl-L-asparagine; Glycyl-L-aspartate; glycine betaine; Gly-Cys; Glycyl-L-glutamine; Glycyl-L-glutamate; Glycylleucine; Glycyl-L-methionine; Glycylphenylalanine; Glycylproline; Glycyl-L-tyrosine; proton; Water; Hydrogen sulfide; Hg2+; L-histidine; Hypoxanthine; L-isoleucine; potassium; Kestose (2 fru, 1 glc inulin-type fructo-oligosaccharide); Kestopentaose (4 fru, 1 glc inulin-type fructo-oligosaccharide); Kestotetraose (3 fru, 1 glc inulin-type fructo-oligosaccharide); L-lactate; Lactulose; Lactose; L-leucine; L-lysine; Maltose; Maltohexaose; maltotriose; D-Mannose; D-Methionine; L-methionine; L-methionyl-L-alanine; L-methionine-R-sulfoxide; L-Methionine Sulfoxide; magnesium; Mn2+; D-Mannitol; Menaquinone 8; Sodium; Nicotinate; Nicotinamide; Ammonium; O2; Ornithine; Lead; L-phenylalanine; Protoheme; hydrogenphosphate; (R)-Pantothenate; L-proline; Putrescine; pullulan (n=1200 repeat units, alpha-1,4 and alph-1,6 bounds); Pyridoxal; Pyridoxine; Ubiquinone-8; Riboflavin; Salicin; D-glucitol; L-serine; Siroheme; sulfate; Spermidine; Succinate; Sucrose; Taurine; taurocholate; taurochenodeoxycholate; Taurodeoxycholic acid; Thiamin; L-threonine; trimethylamine; Trehalose; L-tryptophan; L-tyrosine; uracil; L-valine; Xanthine; Zinc.

Genes: HMPREF9177_RS00285, HMPREF9177_RS02555, WP_003074078.1, HMPREF9177_RS07045, DQN42_RS01515, HMPREF9177_RS01135, HMPREF9177_RS01110, HMPREF9177_RS08520, HMPREF9177_RS01760, HMPREF9177_RS00170, HMPREF9177_RS09100, WP_003071906.1, HMPREF9177_RS00290, HMPREF9177_RS09575, HMPREF9177_RS02115, HMPREF9177_RS04875, HMPREF9177_RS04475, WP_003073255.1, HMPREF9177_RS03885, DQN42_RS03145, WP_003072749.1, HMPREF9177_RS02490, HMPREF9177_RS04185, HMPREF9177_RS09570, WP_003072761.1, HMPREF9177_RS02510, HMPREF9177_RS03105, WP_003072669.1, HMPREF9177_RS02280, HMPREF9177_RS02565, HMPREF9177_RS00525, HMPREF9177_RS04620, HMPREF9177_RS08760, HMPREF9177_RS02735, HMPREF9177_RS01640, HMPREF9177_RS09395, HMPREF9177_RS08740, HMPREF9177_RS06880, HMPREF9177_RS08680, HMPREF9177_RS08780, HMPREF9177_RS08785, HMPREF9177_RS08735, HMPREF9177_RS02130, HMPREF9177_RS07040, HMPREF9177_RS08745, HMPREF9177_RS05345, HMPREF9177_RS08705, HMPREF9177_RS04205, HMPREF9177_RS06445, HMPREF9177_RS08770, HMPREF9177_RS02190, HMPREF9177_RS09210, HMPREF9177_RS08715, HMPREF9177_RS07515, HMPREF9177_RS09140, HMPREF9177_RS07520, HMPREF9177_RS05590, HMPREF9177_RS08790, HMPREF9177_RS08670, HMPREF9177_RS01035, HMPREF9177_RS05185, HMPREF9177_RS03970, HMPREF9177_RS04765, HMPREF9177_RS06450, HMPREF9177_RS06870, HMPREF9177_RS09200, HMPREF9177_RS08750, HMPREF9177_RS09220, HMPREF9177_RS03635, HMPREF9177_RS03040, HMPREF9177_RS08755, HMPREF9177_RS07050, HMPREF9177_RS00685, HMPREF9177_RS09620, WP_003075519.1, HMPREF9177_RS08795, HMPREF9177_RS06265, HMPREF9177_RS02780, HMPREF9177_RS06885, HMPREF9177_RS01540, HMPREF9177_RS01645, HMPREF9177_RS01535, HMPREF9177_RS07730, HMPREF9177_RS09375, HMPREF9177_RS07590, HMPREF9177_RS02645, HMPREF9177_RS04870, WP_003073675.1, HMPREF9177_RS08765, HMPREF9177_RS06385, HMPREF9177_RS08805, HMPREF9177_RS05090, HMPREF9177_RS06415, HMPREF9177_RS08720, HMPREF9177_RS06875, HMPREF9177_RS08730, HMPREF9177_RS08775, HMPREF9177_RS03030, HMPREF9177_RS08800, HMPREF9177_RS08710, HMPREF9177_RS08725, HMPREF9177_RS01025, HMPREF9177_RS08685, HMPREF9177_RS05560, HMPREF9177_RS04405, HMPREF9177_RS05190, HMPREF9177_RS03855, HMPREF9177_RS09495, HMPREF9177_RS09215, HMPREF9177_RS03130, HMPREF9177_RS01015, HMPREF9177_RS03125, HMPREF9177_RS01730, rnc, HMPREF9177_RS03110, HMPREF9177_RS02485, rpoD, HMPREF9177_RS07615, rnpA, HMPREF9177_RS08675, HMPREF9177_RS05600, HMPREF9177_RS05605, HMPREF9177_RS05245

Subsystem: Exchange/demand reaction